One subsystem of EMBL GEMs Enterorhabdus mucosicola DSM 19490, a genome-scale metabolic model of Enterorhabdus mucosicola DSM 19490: 5 reactions and 8 genes.
The model file names no subsystems; reactions are grouped by the subsystem or pathway that their identifiers have in BiGG, VMH, KEGG or MetaCyc, so a group may be only a fragment of its pathway.

reaction | equation | compartment | EC | gene rule | PMID
Formate dehydrogenase (quinone-8: 2 protons) | Formate [cytosol] + 3 H+ [cytosol] + Ubiquinone-8 [cytosol] -> CO2 [cytosol] + Ubiquinol-8 [cytosol] + 2 H+ [extracellular space] | several | 1.2.2.1 | WP_028027492.1 | -
NAD transhydrogenase | NAD+ + NADPH -> NADH + NADP+ | cytosol | 1.6.1.3 | WP_028026840.1 | -
Thioredoxin reductase (NADPH) | H+ + NADPH + Oxidized thioredoxin -> NADP+ + Reduced thioredoxin | cytosol | 1.8.1.9 | WP_028026246.1 or WP_035021223.1 or WP_051190791.1 or (WP_028026245.1 and WP_028026246.1) or (WP_028026246.1 and WP_051190791.1) | -
Crotonobetainyl-CoA: carnitine CoA transferase | L-Carnitine + Crotonobetainyl-CoA <-> L-Carnitinyl-CoA + Crotonobetaine | cytosol | 2.8.3.21 | WP_035022338.1 | -
Carnityl-CoA dehydratse | L-Carnitinyl-CoA <-> Crotonobetainyl-CoA + H2O | cytosol | 4.2.1.149 | WP_028027062.1 | -

Genes: WP_035022338.1, WP_028027062.1, WP_028027492.1, WP_028026840.1, WP_028026246.1, WP_035021223.1, WP_051190791.1, WP_028026245.1

Subsystem: Oxidative Phosphorylation